S1SBMLmodel (Benjamin-Reyes-S/MitoCore-curation-workflow): genome-scale metabolic model of Homo sapiens
File Mitocore_MitoMammal_sampling_model.xml in the GitHub repository Benjamin-Reyes-S/MitoCore-curation-workflow.
This metabolic network is based on Recon 2 identifiers (https: //vmh.uni.lu). KEGG Ids can be found in the annotation.

The model has 1037 reactions, 657 metabolites and 391 genes. Metabolites by compartment: sMOMENT 209, cytosol 201, mitochondrion 175, external 70, extracellular space 1, autoPACMEN 1.

Subsystems (reactions, genes):
- Exchange and demand reactions: 282, 0
- FA synthesis - cytosolic: 55, 3
- Mitochondrial transporters - characterised: 53, 16
- Electron transport chain CIV: 48, 19
- FA metabolism: 39, 9
- Mitochondrial transporters - uncharacterised: 24, 0
- Glycolysis/gluconeogenesis: 23, 13
- Boundary Conditions - Misc: 19, 0
- Boundary Conditions - Biomarkers: 17, 0
- Cardiolipin synthesis: 16, 10
- TCA cycle: 16, 17
- Cytosolic misc: 15, 14
- Carnitine shuttle: 15, 12
- TCA cycle periphery: 14, 10
- Pentose phosphate pathway: 14, 7
- Folate mitochondrial: 13, 5
- Tryptophan Metabolism: 12, 8
- Folate cytosolic: 12, 5
- Haem Synthesis: 12, 8
- Valine degradation: 12, 10
- Alcohol metabolism: 11, 10
- Mitochondrial transport - diffusion / artificial: 11, 0
- Boundary conditions - nonessential amino acids: 11, 0
- Arginine degradation: 10, 8
- Boundary conditions - core: 10, 0
- Fatty acid elongation in mitochondria: 10, 2
- Cysteine degradation II: 10, 4
- Malate aspartate shuttle: 9, 6
- Lysine degradation (L-pipecolate pathway): 9, 4
- Serine and glycine biosynthesis: 9, 5
- Glycine degradation: 9, 6
- Boundary conditions - essential amino acids: 9, 0
- Isoleucine degradation: 8, 9
- Lysine degradation (saccharopine pathway): 8, 3
- Propanoate metabolism: 7, 6
- Methionine degradation: 7, 6
- Tyrosine degradation: 7, 6
- Reactions with no subsystem: 7, 2
- Leucine degradation: 7, 9
- Ornithine degradation (cytosolic): 6, 4
- ROS defense: 6, 5
- Glycine cleavage system (GCS): 6, 3
- Electron transport chain CV: 6, 18
- Proline synthesis: 5, 2
- Histidine degradation: 5, 4
- Urea Cycle: 5, 4
- Boundary conditions - alternative fuels: 5, 0
- Glycerol phosphate shuttle: 5, 3
- Cysteine degradation I: 4, 3
- GABA shunt: 4, 3
- Beta-alanine degradation: 4, 2
- Purine Nucleotide Cycle: 4, 4
- Glycolysis: 4, 6
- Glutamate degradation/synthesis: 4, 2
- Haem Degradation: 4, 4
- Creatine ATP buffer: 4, 3
- Reductive carboxylation: 4, 2
- Ketone bodies - degradation: 4, 2
- Gluconeogenesis: 3, 4
- Propanoate synthesis: 3, 2
- Methionine and Serine degradation: 3, 2
- Phenylalanine degradation: 3, 2
- Mitochondrial transport - lipids: 3, 13
- Boundary Conditions - Lipids: 3, 0
- Threonine and Methionine degradation: 3, 5
- Threonine degradation: 2, 2
- Citrulline biosynthesis: 2, 2
- NOS Signalling: 2, 1
- Glutathione degradation: 2, 3
- Tryptophan / Lysine Metabolism: 2, 4
- Glutamate degradation/synthesis - cytosolic: 2, 1
- Glutamine degradation: 2, 2
- Glutamine degradation - cytosolic: 2, 2
- Glutathione synthesis: 2, 2
- Electron transport chain CI: 2, 45
- Ornithine degradation: 2, 1
- Electron transport chain CII: 2, 3
- Electron transport chain CIII: 2, 11
- FA and ketone body metabolism / Ketogenesis: 2, 1
- Objective Function - ATP: 1, 0
- Objective Function - Heme: 1, 0
- Objective Function - Lipid synthesis: 1, 0
- Objective Function - Protein Synthesis: 1, 0
- Reductive carboxylation / Acetyl-CoA production for biosynthesis: 1, 1
- Butanoate metabolism: 1, 2
- Ketogenesis: 1, 1
- Cysteine degradation III: 1, 1
- Proline degradation: 1, 1
- Proline degradation/synthesis: 1, 1
- GABA shunt - transport: 1, 0
- Serine degradation: 1, 3
- Asparagine synthesis: 1, 1
- Asparagine degradation: 1, 1
- Beta-alanine synthesis: 1, 1
- Acetate production: 1, 1
- Ketogenesis / Leucine degradation: 1, 1
- Proline / ornithine degradation: 1, 1
- Glutamine synthesis: 1, 1